Plant polysaccharide degradation in Lactobacillus plantarum JDM1
Subsystem of AGORA 1.03 Lactobacillus plantarum JDM1, a genome-scale metabolic model of Lactobacillus plantarum JDM1. It holds 8 reactions and 5 genes.

1. Beta-2-1 fructan degradation, extracellular
   2 H2O + Kestose (2 fru, 1 glc inulin-type fructo-oligosaccharide) -> 2 D-Fructose + D-glucose  (extracellular space)

2. Beta-2-1 fructan degradation, extracellular
   4 H2O + Kestopentaose (4 fru, 1 glc inulin-type fructo-oligosaccharide) -> 4 D-Fructose + D-glucose  (extracellular space)

3. Beta-2-1 fructan degradation, extracellular
   3 H2O + Kestotetraose (3 fru, 1 glc inulin-type fructo-oligosaccharide) -> 3 D-Fructose + D-glucose  (extracellular space)

4. Alpha-galactosidase (EC 3.2.1.22)
   H2O + mannotriose (beta-1,4) <-> D-Galactose + Melibiose  (cytosol)
   Genes: 644042.15.peg.174 or 644042.15.peg.2876

5. a-galactosidase (stachyose)
   H2O + Stachyose <-> D-Galactose + Raffinose  (cytosol)
   Genes: 644042.15.peg.174 or 644042.15.peg.2876

6. Raffinose galactohydrolase, EC 3.2.1, 3.2.1.22
   H2O + Raffinose -> D-Galactose + Sucrose  (cytosol)
   Genes: 644042.15.peg.174 or 644042.15.peg.2876

7. sucrose hydrolyzing enzyme, EC 2.4.1.10, 2.4.1.4, 2.4.1.9
   H2O + Sucrose -> D-Fructose + D-glucose  (cytosol)
   Genes: 644042.15.peg.2993 or 644042.15.peg.163 or 644042.15.peg.178

8. a-galactosidase (melibiose), EC 3.2.1.22
   H2O + Melibiose -> D-Galactose + D-glucose  (cytosol)
   Genes: 644042.15.peg.174 or 644042.15.peg.2876

Genes: 644042.15.peg.174, 644042.15.peg.2876, 644042.15.peg.2993, 644042.15.peg.163, 644042.15.peg.178